One subsystem of Rm1021_BL225C (diCenzo-GC/S_meliloti_pSymA_swapping), a genome-scale metabolic model of an organism or community that the file does not name: 6 reactions and 23 genes.
The model file names no subsystems; reactions are grouped by the subsystem or pathway that their identifiers have in BiGG, VMH, KEGG or MetaCyc, so a group may be only a fragment of its pathway.

reaction | equation | compartment | EC | gene rule | PMID
ATP:glycerol 3-phosphotransferase | ATP + Glycerol ⇌ ADP + Glycerol-3-phosphate | cytoplasm | 2.7.1.30 | Annotated_BL225C.CDS.12268 or False | -
Glycerol:NAD+ oxidoreductase | NAD + Glycerol ⇌ NADH + H+ + Glycerone | cytoplasm | 1.1.1.6 | smc02038 or (smc02038) | -
ATP:glycerone phosphotransferase | ATP + Glycerone ⇌ ADP + Glycerone-phosphate | cytoplasm | 2.7.1.29 | (Annotated_BL225C.CDS.13476 or (Annotated_BL225C.CDS.13076 or Annotated_BL225C.CDS.13074) or (Annotated_BL225C.CDS.13073 or Annotated_BL225C.CDS.13075)) or False | -
Glycerol:NAD+ oxidoreductase | NAD + Glycerol ⇌ NADH + H+ + D-Glyceraldehyde | cytoplasm | 1.1.1.-, 1.1.1.1, 1.1.1.21 | (smc00105 or smc00680 or smc01816 or smc03929 or Annotated_BL225C.CDS.11716 or smc04270 or Annotated_BL225C.CDS.11080 or smc01582) or ((smc00105 or smc00680 or smc01816 or smc03929 or smc04270 or smc01582) or (Annotated_BL225C.CDS.11286)) | -
D-Glyceraldehyde:NAD+ oxidoreductase | NAD + H2O + D-Glyceraldehyde → NADH + 2 H+ + Glycerate | cytoplasm | 1.2.1.3 | (Annotated_BL225C.CDS.11514 or Annotated_BL225C.CDS.11056) or ((Annotated_BL225C.CDS.4108 or Annotated_BL225C.CDS.4109)) | -
UDP-sulfoquinovose:diacylglycerol alpha-D-sulfoquinovosyltransferase | 1,2-Diacyl-sn-glycerol dioctadec-11-enoyl + UDP-6-sulfoquinovose ⇌ H+ + UDP + SQDG | cytoplasm | 2.4.1.- | (smc04081 and smc03963) or (smc04081 and smc03963) | -

Subsystem: Glycerolipid metabolism